Pathway: Ascorbate and aldarate metabolism - Parageobacillus thermoglucosidasius DSM 2542
KEGG pathway ptl00053
Organism: Parageobacillus thermoglucosidasius DSM 2542 (Prokaryotes > Bacteria > Bacilli > Parageobacillus)
Projected from a reference pathway through KEGG orthologs, so not all of it need apply to this organism.
Class: Metabolism > Carbohydrate metabolism

## UDP-GlcA/GalA biosynthesis, UDP-Glc => UDP-GlcA => UDP-GalA (module M00999, complete in this genome)
1) UDP-glucose => UDP-glucuronate. UDP-glucose + H2O + 2 NAD+ <=> UDP-glucuronate + 2 NADH + 2 H+ (R00286, EC 1.1.1.22). Catalysed by UDPglucose 6-dehydrogenase: AOT13_04195, AOT13_12460.
2) UDP-glucuronate <=> UDP-D-galacturonate (R01385, EC 5.1.3.6). Catalysed by UDP-glucuronate 4-epimerase: AOT13_12465, AOT13_17850.

## Further reactions
- Ascorbate => L-Ascorbate 6-phosphate. Protein N(pi)-phospho-L-histidine + Ascorbate <=> Protein histidine + L-Ascorbate 6-phosphate (R07671, EC 2.7.1.194). Catalysed by ascorbate PTS system EIIB component: AOT13_10525; ascorbate PTS system EIIC component: AOT13_10530.
- L-Ribulose 5-phosphate <=> D-Xylulose 5-phosphate (R05850, EC 5.1.3.4). Catalysed by L-ribulose-5-phosphate 4-epimerase: araD (AOT13_11455).
- D-Glucuronolactone <=> D-Glucarate. D-Glucuronolactone + NAD+ + 2 H2O <=> D-Glucarate + NADH + H+ (R02957, EC 1.2.1.3). Catalysed by aldehyde dehydrogenase (NAD+): AOT13_07750, AOT13_14925.
- 2,5-Dioxopentanoate <=> 2-Oxoglutarate. 2,5-Dioxopentanoate + NADP+ + H2O <=> 2-Oxoglutarate + NADPH + H+ (R00264, EC 1.2.1.3). Catalysed by aldehyde dehydrogenase (NAD+): AOT13_07750, AOT13_14925.

## Modules complete in this genome
- UDP-GlcA/GalA biosynthesis, UDP-Glc => UDP-GlcA => UDP-GalA (M00999)
